Caulo_base (Unsaif/metabolic_modelling_advancements): Inorganic Ion Transport and Metabolism
Organism: an organism or community that the file does not name
37 reactions and 18 genes.
The model file names no subsystems; reactions are grouped by the subsystem or pathway that their identifiers have in BiGG, VMH, KEGG or MetaCyc, so a group may be only a fragment of its pathway.

1. Chloride transport out via proton antiport (2:1) (periplasm) (CLt3_2pp)
   H+ [cytosol] + 2 Chloride [periplasm] → 2 Chloride [cytosol] + H+ [periplasm]

2. Cobalt (Co+2) ABC transporter (periplasm) (COBALT2abcpp)
   ATP [cytosol] + Co2+ [cytosol] + H2O [cytosol] → ADP [cytosol] + H+ [cytosol] + Phosphate [cytosol] + Co2+ [periplasm]
   Genes: YP_002518184.1

3. Cobalt (Co+2) transport out via proton antiport (periplasm) (COBALT2t3pp)
   Co2+ [cytosol] + H+ [periplasm] → H+ [cytosol] + Co2+ [periplasm]
   Genes: YP_002515680.1 or YP_002519129.1

4. Cuprous Oxidase (Cu+1) (CU1Opp), EC 1.16.3
   4 Cu+ + 4 H+ + O2 → 4 Cu2+ + 2 H2O  (periplasm)
   Genes: YP_002516388.3

5. Copper (Cu+2) ABC transporter (periplasm) (CU2abcpp), EC 3.6.3.4
   ATP [cytosol] + Cu2+ [cytosol] + H2O [cytosol] → ADP [cytosol] + H+ [cytosol] + Phosphate [cytosol] + Cu2+ [periplasm]
   Genes: YP_002518184.1

6. FMNH2-dependent monooxygenase (methanesulfonate) (FDMO2), EC 1.14.14.5
   Reduced FMN + Methanesulfonate + O2 → Formaldehyde + FMN + H+ + H2O + Sulfite  (cytosol)

7. FMNH2-dependent monooxygenase (ethanesulfonate) (FDMO3)
   Ethanesulfonate + Reduced FMN + O2 → Acetaldehyde + FMN + H+ + H2O + Sulfite  (cytosol)

8. Fe-enterobactin transport via ABC system (periplasm) (FEENTERabcpp), EC 3.6.3.34
   ATP [cytosol] + H2O [cytosol] + Fe-enterobactin [periplasm] → ADP [cytosol] + Fe-enterobactin [cytosol] + H+ [cytosol] + Phosphate [cytosol]

9. Fe-enterobactin reduction (Fe(III)-unloading) (FEENTERR2)
   2 Fe-enterobactin + Reduced FMN → 2 Enterochelin + 2 Fe2+ + FMN + 2 H+  (cytosol)

10. Iron (Fe+2) transport out via proton antiport (periplasm) (FE2t3pp)
   Fe2+ [cytosol] + H+ [periplasm] → H+ [cytosol] + Fe2+ [periplasm]
   Genes: YP_002519129.1

11. Iron (II) transport via ABC system (periplasm) (FE2abcpp)
   ATP [cytosol] + H2O [cytosol] + Fe2+ [periplasm] → ADP [cytosol] + Fe2+ [cytosol] + H+ [cytosol] + Phosphate [cytosol]
   Genes: YP_002518668.1

12. Ferroxidase (FEROpp), EC 1.16.3.1
   4 Fe2+ + 4 H+ + O2 → 4 Fe3+ + 2 H2O  (periplasm)
   Genes: YP_002516388.3

13. Enterochelin transport (secretion periplasm) (FEENTERtex)
   Enterochelin [periplasm] + H+ [periplasm] → H+ [cytosol] + Enterochelin [extracellular space]
   Genes: YP_002516752.2

14. Mercury (Hg+2) ABC transporter (periplasm) (HG2abcpp)
   ATP [cytosol] + H2O [cytosol] + Hg2+ [cytosol] → ADP [cytosol] + H+ [cytosol] + Phosphate [cytosol] + Hg2+ [periplasm]
   Genes: YP_002518184.1

15. Mercury (Hg+2) transport out via proton antiport (periplasm) (HG2t3pp)
   Hg2+ [cytosol] + H+ [periplasm] → H+ [cytosol] + Hg2+ [periplasm]
   Genes: YP_002519129.1

16. Magnesium (Mg+2) ABC transporter (ubtake, periplasm) (MG2uabcpp), EC 3.6.3.2
   ATP [cytosol] + H2O [cytosol] + Magnesium [periplasm] → ADP [cytosol] + H+ [cytosol] + Magnesium [cytosol] + Phosphate [cytosol]
   Genes: YP_002517629.3

17. Manganese (Mn+2) transport out via proton antiport (periplasm) (MN2t3pp)
   Mn2+ [cytosol] + H+ [periplasm] → H+ [cytosol] + Mn2+ [periplasm]
   Genes: YP_002515680.1 or YP_002519129.1

18. Molybdate transport via ABC system (periplasm) (MOBDabcpp), EC 3.6.3.29
   ATP [cytosol] + H2O [cytosol] + Molybdate [periplasm] → ADP [cytosol] + H+ [cytosol] + Molybdate [cytosol] + Phosphate [cytosol]
   Genes: YP_002515663.1 and YP_002517041.1 and YP_002517042.1 and YP_002517043.1

19. Sodium proton antiporter (H:NA is 2) (periplasm) (NAt3_2pp)
   Sodium [cytosol] + 2 H+ [periplasm] → 2 H+ [cytosol] + Sodium [periplasm]
   Genes: YP_002515834.1

20. Sodium transport out via proton antiport (cytoplasm to periplasm) (NAt3pp)
   Sodium [cytosol] + H+ [periplasm] → H+ [cytosol] + Sodium [periplasm]
   Genes: YP_002516941.2

21. Ammonia reversible transport (periplasm) (NH4tpp)
   Ammonium [periplasm] ⇌ Ammonium [cytosol]
   Genes: YP_002516772.1 (can also be spontaneous)

22. O2 transport via diffusion (periplasm) (O2tpp)
   O2 [periplasm] ⇌ O2 [cytosol]
   Genes: none (spontaneous)

23. Salmochelin S4 Fe III transport via ABC system periplasm (SALCHS4FEabcpp)
   ATP [cytosol] + H2O [cytosol] + Salmochelin-S4-Fe-III [periplasm] → ADP [cytosol] + H+ [cytosol] + Phosphate [cytosol] + Salmochelin-S4-Fe-III [cytosol]

24. Salmochelin S4 Fe III reduction Fe III unloading (SALCHS4FER2)
   Reduced FMN + 2 Salmochelin-S4-Fe-III → 2 Fe2+ + FMN + 2 H+ + 2 Salmochelin-S4  (cytosol)

25. Salmochelin S4 transport secretion periplasm (SALCHS4tex)
   H+ [periplasm] + Salmochelin-S4 [periplasm] → H+ [cytosol] + Salmochelin-S4 [extracellular space]

26. Sulfate transport via ABC system (periplasm) (SULabcpp), EC 3.6.3.25
   ATP [cytosol] + H2O [cytosol] + Sulfate [periplasm] → ADP [cytosol] + H+ [cytosol] + Phosphate [cytosol] + Sulfate [cytosol]
   Genes: YP_002515663.1 and YP_002517041.1 and YP_002517042.1 and YP_002517043.1

27. Thiosulfate transport via ABC system (periplasm) (TSULabcpp), EC 3.6.3.25
   ATP [cytosol] + H2O [cytosol] + Thiosulfate [periplasm] → ADP [cytosol] + H+ [cytosol] + Phosphate [cytosol] + Thiosulfate [cytosol]
   Genes: YP_002515663.1 and YP_002517041.1 and YP_002517042.1 and YP_002517043.1

28. Zinc (Zn+2) ABC transporter, efflux (periplasm) (ZN2abcpp), EC 3.6.3.5
   ATP [cytosol] + H2O [cytosol] + Zinc [cytosol] → ADP [cytosol] + H+ [cytosol] + Phosphate [cytosol] + Zinc [periplasm]
   Genes: YP_002518184.1

29. Zinc (Zn+2) transport out via proton antiport (periplasm) (ZN2t3pp)
   Zinc [cytosol] + H+ [periplasm] → H+ [cytosol] + Zinc [periplasm]
   Genes: YP_002515680.1 or YP_002519129.1

30. Cadmium (Cd+2) ABC transporter (periplasm) (CD2abcpp), EC 3.6.3.46
   ATP [cytosol] + Cadmium [cytosol] + H2O [cytosol] → ADP [cytosol] + H+ [cytosol] + Phosphate [cytosol] + Cadmium [periplasm]
   Genes: YP_002518184.1

31. Cadmium (+2) transport in via permease (no H+) (CD2tpp)
   Cadmium [periplasm] → Cadmium [cytosol]

32. Cadmium (Cd+2) transport out via proton antiport (periplasm) (CD2t3pp)
   Cadmium [cytosol] + H+ [periplasm] → H+ [cytosol] + Cadmium [periplasm]
   Genes: YP_002515680.1 or YP_002519129.1

33. Potassium transport in via proton symport (periplasm) (Kt2pp)
   H+ [periplasm] + Potassium [periplasm] → H+ [cytosol] + Potassium [cytosol]
   Genes: YP_002515505.1

34. Potassium transport out via proton antiport (periplasm) (Kt3pp)
   Potassium [cytosol] + H+ [periplasm] → H+ [cytosol] + Potassium [periplasm]
   Genes: YP_002515579.1 or YP_002517061.1 or YP_002518984.1

35. Nickle (Ni+2) ABC transporter (periplasm) (NI2abcpp), EC 3.6.3.24
   ATP [cytosol] + H2O [cytosol] + Nickel [cytosol] → ADP [cytosol] + H+ [cytosol] + Phosphate [cytosol] + Nickel [periplasm]
   Genes: YP_002518184.1

36. Nickel transport via ABC system (uptake, periplasm) (NI2uabcpp), EC 3.6.3.24
   ATP [cytosol] + H2O [cytosol] + Nickel [periplasm] → ADP [cytosol] + H+ [cytosol] + Nickel [cytosol] + Phosphate [cytosol]

37. Nickle (Ni+2) transport out via proton antiport (periplasm) (NI2t3pp)
   Nickel [cytosol] + H+ [periplasm] → H+ [cytosol] + Nickel [periplasm]
   Genes: YP_002515680.1 or YP_002519129.1